One subsystem of Path2Models BMID000000140619, a genome-scale metabolic model of Bacillus cereus F837/76: 29 reactions and 37 genes.
The model assigns no subsystems; reactions are grouped by the KEGG pathway of their KEGG reaction, so a group may be only a fragment of its pathway. Arrows are two-way because the pipeline did not curate directions.

1. protoheme IX farnesyltransferase, EC 2.5.1.-
   H2O + heme b + Farnesyl diphosphate <=> diphosphate(3-) + ferroheme o  (intracellular)
   Genes: bcf_19600
   KEGG R07411

2. R07412
   ferroheme o <=> heme a  (intracellular)
   Genes: bcf_19605
   KEGG R07412

3. L-glutamate:tRNA(Glu) ligase (AMP-forming), EC 6.1.1.17, 6.1.1.24
   ATP + L-glutamate + tRNA(Glu) <=> diphosphate(3-) + AMP + L-glutamyl-tRNA(Glu)  (intracellular)
   Genes: bcf_00560 or MetaCyc_GHGC_112_MONOMER
   KEGG R05578

4. L-glutamate-semialdehyde: NADP+ oxidoreductase(L-glutamyl-tRNA(Glu)-forming), EC 1.2.1.70
   H(+) + NADPH + L-glutamyl-tRNA(Glu) <=> (S)-4-amino-5-oxopentanoic acid zwitterion + NADP(+) + tRNA(Glu)  (intracellular)
   Genes: bcf_22340 or MetaCyc_GHGC_4468_MONOMER
   KEGG R04109

5. (S)-4-Amino-5-oxopentanoate 4,5-aminomutase, EC 5.4.3.8
   5-aminolevulinate <=> (S)-4-amino-5-oxopentanoic acid zwitterion  (intracellular)
   Genes: bcf_02600 or bcf_22315 or MetaCyc_GHGC_520_MONOMER or MetaCyc_GHGC_4463_MONOMER
   KEGG R02272

6. magnesium-protoporphyrin-IX 13-monomethyl ester,NADPH:oxygen oxidoreductase (hydroxylating), EC 1.14.13.81
   H2O + NADP(+) + 131-hydroxy-magnesium-protoporphyrin IX 13-monomethyl ester <=> H(+) + dioxygen + NADPH + magnesium-protoporphyrin IX 13-monomethyl ester  (intracellular)
   KEGG R06265

7. S-adenosyl-L-methionine:magnesium-protoporphyrin-IX O-methyltransferase, EC 2.1.1.11
   S-adenosyl-L-homocysteine + magnesium-protoporphyrin IX 13-monomethyl ester <=> S-adenosyl-L-methionine + Mg-protoporphyrin  (intracellular)
   KEGG R04237

8. coproporphyrinogen-III:S-adenosyl-L-methionine oxidoreductase(decarboxylating), EC 1.3.99.22
   2 CO(2) + 2 5'-deoxyadenosine + protoporphyrinogen(2-) + 2 L-methionine zwitterion <=> 2 S-adenosyl-L-methionine + coproporphyrinogen III(4-)  (intracellular)
   Genes: bcf_04505 or bcf_21465 or MetaCyc_GHGC_901_MONOMER
   KEGG R06895

9. S-adenosyl-L-methionine:uroporphyrin-III C-methyltransferase, EC 2.1.1.107
   H(+) + 2 S-adenosyl-L-homocysteine + dihydrosirohydrochlorin <=> 2 S-adenosyl-L-methionine + uroporphyrinogen III(8-)  (intracellular)
   Genes: bcf_07220 or bcf_10580
   KEGG R03194

10. Uroporphyrinogen-III carboxy-lyase, EC 4.1.1.37
   4 H(+) + uroporphyrinogen III(8-) <=> 4 CO(2) + coproporphyrinogen III(4-)  (intracellular)
   Genes: bcf_05410 or MetaCyc_GHGC_1082_MONOMER
   KEGG R03197

11. Uroporphyrinogen I carboxy-lyase, EC 4.1.1.37
   4 H(+) + uroporphyrinogen I <=> 4 CO(2) + coproporphyrinogen I  (intracellular)
   Genes: bcf_05410 or MetaCyc_GHGC_1082_MONOMER
   KEGG R04972

12. Coproporphyrinogen:oxygen oxidoreductase(decarboxylating), EC 1.3.3.3
   2 H(+) + dioxygen + coproporphyrinogen III(4-) <=> 2 CO(2) + 2 H2O + protoporphyrinogen(2-)  (intracellular)
   Genes: bcf_04505 or bcf_21465
   KEGG R03220

13. protoporphyrinogen-IX:oxygen oxidoreductase, EC 1.3.3.4
   3 hydrogen peroxide + Protoporphyrin <=> protoporphyrinogen(2-) + 3 dioxygen  (intracellular)
   Genes: bcf_05420 or bcf_12035 or MetaCyc_GHGC_1084_MONOMER or MetaCyc_GHGC_2407_MONOMER
   KEGG R03222

14. Fe(II):oxygen oxidoreductase, EC 1.16.3.1
   4 H(+) + 4 Fe(2+) + dioxygen <=> 4 Fe(3+) + 2 H2O  (intracellular)
   Genes: bcf_25365
   KEGG R00078

15. magnesium-protoporphyrin-IX 13-monomethyl ester,NADPH:oxygen oxidoreductase (hydroxylating), EC 1.14.13.81
   2 H2O + NADP(+) + 131-oxo-magnesium-protoporphyrin IX 13-monomethyl ester <=> H(+) + dioxygen + NADPH + 131-hydroxy-magnesium-protoporphyrin IX 13-monomethyl ester  (intracellular)
   KEGG R06266

16. magnesium-protoporphyrin-IX 13-monomethyl ester,NADPH:oxygen oxidoreductase (hydroxylating), EC 1.14.13.81
   2 H2O + NADP(+) + divinyl protochlorophyllide a <=> H(+) + dioxygen + NADPH + 131-oxo-magnesium-protoporphyrin IX 13-monomethyl ester  (intracellular)
   KEGG R06267

17. protoporphyrinogen IX:menaquinone oxidoreductase, EC 1.3.5.3
   Protoporphyrin + 3 Menaquinol <=> protoporphyrinogen(2-) + 3 Menaquinone  (intracellular)
   Genes: bcf_05420 or bcf_12035
   KEGG R09489

18. Hydroxymethylbilane hydro-lyase(cyclizing), EC 4.2.1.75
   H2O + uroporphyrinogen III(8-) <=> preuroporphyrinogen(8-)  (intracellular)
   Genes: bcf_10580 or bcf_22325
   KEGG R03165

19. porphobilinogen:(4-[2-carboxyethyl]-3-[carboxymethyl]pyrrol-2-yl)methyltransferase (hydrolysing), EC 2.5.1.61, 4.2.1.24, 4.3.1.8
   H2O + 4 porphobilinogen(1-) <=> 4 NH4(+) + preuroporphyrinogen(8-)  (intracellular)
   Genes: bcf_22330
   KEGG R00084

20. Magnesium-protoporphyrin IX chelatase, EC 6.6.1.1
   H2O + ATP + Mg(2+) + Protoporphyrin <=> 3 H(+) + ADP + phosphate + Mg-protoporphyrin  (intracellular)
   Genes: MetaCyc_GHGC_4918_MONOMER
   KEGG R03877

21. Chlorophyllide-a:NADP+ 7,8-oxidoreductase, EC 1.3.1.33
   H(+) + NADPH + monovinyl protochlorophyllide a <=> NADP(+) + chlorophyllide a  (intracellular)
   KEGG R03845

22. ATP-dependent ferredoxin:protochlorophyllide-a 7,8-oxidoreductase, EC 1.3.7.7
   reduced ferredoxin + 2 ATP + chlorophyllide a <=> oxidized ferredoxin + 2 ADP + 2 phosphate + monovinyl protochlorophyllide a  (intracellular)
   KEGG R06282

23. chlorophyllide-a:NADP+ oxidoreductase, EC 1.3.1.33, 1.3.1.75
   H(+) + NADPH + divinyl protochlorophyllide a <=> NADP(+) + monovinyl protochlorophyllide a  (intracellular)
   KEGG R06896

24. protoheme ferro-lyase (protoporphyrin-forming), EC 4.99.1.1
   2 H(+) + heme b <=> Fe(2+) + Protoporphyrin  (intracellular)
   Genes: bcf_05415 or bcf_05795 or MetaCyc_GHGC_1159_MONOMER
   KEGG R00310

25. S-Adenosyl-L-methionine:uroporphyrin-III C-methyltransferase, EC 4.99.1.4
   H(+) + 2 H(+) + siroheme <=> Fe(2+) + sirohydrochlorin  (intracellular)
   Genes: bcf_07230 or bcf_10570 or MetaCyc_GHGC_1445_MONOMER or MetaCyc_GHGC_1446_MONOMER or MetaCyc_GHGC_2114_MONOMER or MetaCyc_GHGC_2115_MONOMER
   KEGG R02864

26. S-Adenosyl-L-methionine:uroporphyrin-III C-methyltransferase, EC 1.3.1.76, 2.1.1.107
   H(+) + NADH(2-) + sirohydrochlorin <=> NAD(+) + dihydrosirohydrochlorin  (intracellular)
   Genes: bcf_07230 or bcf_10570
   KEGG R03947

27. 5-aminolevulinate hydro-lyase (adding 5-aminolevulinate and cyclizing; porphobilinogen-forming), EC 4.2.1.24
   H(+) + 2 H2O + porphobilinogen(1-) <=> 2 5-aminolevulinate  (intracellular)
   Genes: bcf_22320 or MetaCyc_GHGC_4464_MONOMER
   KEGG R00036

28. ATP:cob(I)alamin Co-beta-adenosyltransferase, EC 2.5.1.17
   H(+) + ATP + cob(I)alamin <=> triphosphate(4-) + adenosylcobalamin  (intracellular)
   Genes: MetaCyc_GHGC_1496_MONOMER
   KEGG R01492

29. ATP:cobinamide Cobeta-adenosyltransferase, EC 2.5.1.17
   H(+) + cob(I)inamide + ATP <=> triphosphate(4-) + adenosylcobinamide  (intracellular)
   Genes: MetaCyc_GHGC_1496_MONOMER
   KEGG R07268

Subsystem: Porphyrin and chlorophyll metabolism